Pyrimidine catabolism in Mycobacterium abscessus M139
Subsystem of AGORA2 Mycobacterium abscessus M139, a genome-scale metabolic model of Mycobacterium abscessus M139, version 2.01. It holds 7 reactions and 6 genes.
Reactions are grouped by the subsystem they have in other AGORA2 strains.

1. Cytidine Deaminase (CYTD), EC 3.5.4.5
   Cytidine + Water + proton -> Ammonium + Uridine  (cytoplasm)
   Genes: Y1C_RS0102275

2. Deoxycytidine Deaminase (DCYTD), EC 3.5.4.5
   Deoxycytidine + Water + proton -> Deoxyuridine + Ammonium  (cytoplasm)
   Genes: Y1C_RS0102275

3. Dihydropyrimidinase (5, 6-Dihydrouracil) (DHPM1), EC 3.5.2.2
   5,6-dihydrouracil + Water -> N-carbamoyl-beta-alaninate + proton  (cytoplasm)
   Genes: Y1C_RS0104540

4. Dihydropyrimidinase (Dihydrothymine) (DHPM2), EC 3.5.2.2
   5,6-dihydrothymine + Water -> 3-Ureidoisobutyrate + proton  (cytoplasm)
   Genes: Y1C_RS0104540

5. DUTP Diphosphatase (DUTPDP), EC 3.6.1.-, 3.6.1.23, 3.6.1.9
   dUTP + Water -> dUMP + proton + Diphosphate  (cytoplasm)
   Genes: Y1C_RS0114755

6. Thymidine Phosphorylase (TMDPP), EC 2.4.2.2, 2.4.2.4
   hydrogenphosphate + Thymidine <-> 2-Deoxy-D-ribose 1-phosphate + Thymine  (cytoplasm)
   Genes: Y1C_RS0102270

7. P1,P4-Bis(5-nucleosyl)-tetraphosphate nucleotidohydrolase (UP4GH), EC 3.6.1.17
   Water + P1,P4-Bis(5-uridyl) tetraphosphate; UppppU <-> 2 proton + UMP + UTP  (cytoplasm)
   Genes: Y1C_RS0105295 or Y1C_RS0123990